Lactobacillus collinoides strain 237 (Tjmoutinho/Lactobacillus): Butanoate metabolism
Organism: Secundilactobacillus collinoides
5 reactions and 4 genes.
The model file names no subsystems; reactions are grouped by the subsystem or pathway that their identifiers have in BiGG, VMH, KEGG or MetaCyc, so a group may be only a fragment of its pathway.

- NAD + BDOH <=> NADH + H+ + ACTN in the cytosol. (R,R)-Butane-2,3-diol:NAD+ oxidoreductase (EC 1.1.1.4), encoded by 33960_._6_._peg_._3557.
- ACTN <=> (S)-Acetoin in the cytosol. (R)-Acetoin racemase (EC 5.1.2.4), encoded by 33960_._6_._peg_._2198.
- NAD + ACTN <=> NADH + H+ + DTYL in the cytosol. Acetoin:NAD+ oxidoreductase (EC 1.1.1.-, 1.1.1.304, 1.1.1.5), encoded by 33960_._6_._peg_._3557.
- NADH + H+ + Butanal <=> NAD + n-Butanol in the cytosol. rxn02527 (EC 1.1.1.-), encoded by 33960_._6_._peg_._708.
- ATP + CoA + Acetoacetate => PPi + AMP + H+ + Acetoacetyl-CoA in the cytosol. Acetoacetate:CoA ligase (AMP-forming) (EC 6.2.1.16), encoded by 33960_._6_._peg_._1097.